MetaCyc:pyridoxal 5'-phosphate salvage I in an organism or community that the file does not name
Subsystem of Model Exported from COBRA Toolbox (emilpaulitz/PCM), a genome-scale metabolic model of an organism or community that the file does not name. It holds 7 reactions and 2 genes.

- Adenosine 5-triphosphate + H+, proton + Pyridoxal + 0.447825 prot_standard -> Adenosine 5-diphosphate + Pyridoxal phosphate in the chloroplast. ATP:pyridoxal 5'-phosphotransferase (EC 2.7.1.35), no gene assigned. Rhea 10224, 10225; KEGG R00174; MetaNetX MNXR103361. Imported from aragem model, gpr from Uniprot
- H2O, water + O2, oxygen + H+, proton + Pyridoxamine phosphate + 0.499798 prot_Q9LTX3 -> Pyridoxal phosphate + Hydrogen peroxide + Ammonia in the chloroplast. pyridoxamine-5'-phosphate:oxygen oxidoreductase (deaminating) (EC 1.4.3.5), encoded by At5g49970. Rhea 15817, 15818; KEGG R00277; MetaNetX MNXR103355. Imported from aragem model, gpr from Uniprot
- O2, oxygen + Pyridoxine phosphate + 0.499798 prot_Q9LTX3 -> Pyridoxal phosphate + Hydrogen peroxide in the chloroplast. pyridoxine 5'-phosphate:oxygen oxidoreductase (EC 1.4.3.5), encoded by At5g49970. Rhea 15149, 15150; KEGG R00278; MetaNetX MNXR102438. Imported from aragem model, gpr from Uniprot
- NADP+ + Pyridoxine + 3.7271 prot_Q56Y42 -> NADPH + H+, proton + Pyridoxal in the chloroplast. pyridoxine:NADP+ 4-oxidoreductase (EC 1.1.1.65), encoded by At5g53580. Rhea 16129, 16130; KEGG R01708; MetaNetX MNXR103366. Imported from aragem model, gpr from Uniprot
- NADPH + H+, proton + Pyridoxal + 0.756709 prot_Q56Y42 -> NADP+ + Pyridoxine in the chloroplast. pyridoxine:NADP+ 4-oxidoreductase (reversible) (EC 1.1.1.65), encoded by At5g53580. Rhea 16129, 16130; KEGG R01708; MetaNetX MNXR103366. Imported from aragem model, gpr from Uniprot
- Adenosine 5-triphosphate + H+, proton + Pyridoxine + 0.447825 prot_standard -> Adenosine 5-diphosphate + Pyridoxine phosphate in the chloroplast. ATP:pyridoxine 5'-phosphotransferase (EC 2.7.1.35), no gene assigned. Rhea 25108, 25109; KEGG R01909; MetaNetX MNXR103362. Imported from aragem model, gpr from Uniprot
- Adenosine 5-triphosphate + H+, proton + Pyridoxamine + 0.447825 prot_standard -> Adenosine 5-diphosphate + Pyridoxamine phosphate in the chloroplast. ATP:pyridoxal 5'-phosphotransferase (EC 2.7.1.35), no gene assigned. Rhea 25104, 25105; KEGG R02493; MetaNetX MNXR103357. Imported from aragem model, gpr from Uniprot